AGORA2 Staphylococcus aureus M0547: CoA synthesis
Organism: Staphylococcus aureus M0547
11 reactions and 10 genes.

1. acyl-carrier protein synthase (ACPS1), EC 2.7.8.7
   apoprotein + CoA → acyl carrier protein + H+ + adenosine 3,5-bismonophosphate(4-)  (cytosol)
   Genes: U1U_RS04790

2. 3-methyl-2-oxobutanoate hydroxymethyltransferase (MOHMT), EC 2.1.2.11
   3-methyl-2-oxobutanoate + H2O + 5,10-Methylenetetrahydrofolate → 2-Dehydropantoate + 5,6,7,8-Tetrahydrofolate  (cytosol)
   Genes: 1158686.3.656.peg

3. 2-dehydropantoate 2-reductase (DPR), EC 1.1.1.169
   2-Dehydropantoate + H+ + NADPH → NADP+ + (R)-Pantoate  (cytosol)
   Genes: 1158686.3.503.peg or 1158686.3.657.peg

4. pantothenate synthase (PANTS), EC 6.3.2.1
   beta-alanine + ATP + (R)-Pantoate → AMP + H+ + (R)-Pantothenate + Diphosphate  (cytosol)
   Genes: 1158686.3.655.peg

5. Pantothenate Kinase (PNTK), EC 2.7.1.33
   ATP + (R)-Pantothenate → D-4-Phosphopantothenate + ADP + H+  (cytosol)
   Genes: 1158686.3.195_8.peg

6. Phosphopantothenate-Cysteine Ligase (PPNCL3), EC 6.3.2.-, 6.3.2.5
   D-4-Phosphopantothenate + ATP + L-cysteine → N-((R)-4-Phosphopantothenoyl)-L-cysteine + AMP + H+ + Diphosphate  (cytosol)
   Genes: U1U_RS13825

7. Phosphopantothenoylcysteine Decarboxylase (PPCDC), EC 4.1.1.36
   N-((R)-4-Phosphopantothenoyl)-L-cysteine + H+ → CO2 + Pantetheine 4-phosphate  (cytosol)
   Genes: 1158686.3.1946.peg

8. Phosphopantetheine Adenylyltransferase (Ec 2.7.7.3) (PTPAT)
   ATP + H+ + Pantetheine 4-phosphate → Dephospho-CoA + Diphosphate  (cytosol)
   Genes: 1158686.3.1839_15.peg

9. Dephospho Coenzyme A Kinase (DPCOAK), EC 2.7.1.24
   ATP + Dephospho-CoA → ADP + CoA + H+  (cytosol)
   Genes: 1158686.3.2483_12.peg

10. ATP:Pantothenate 4-Phosphotransferase (r0578), EC 2.7.1.33
   ATP + pantetheine ⇌ ADP + H+ + Pantetheine 4-phosphate  (cytosol)
   Genes: 1158686.3.195_8.peg

11. (R)-4-Phosphopantothenate:L-Cysteine Ligase Ec:6.3.2.5 (r0671)
   D-4-Phosphopantothenate + CTP + L-cysteine → N-((R)-4-Phosphopantothenoyl)-L-cysteine + CMP + H+ + Diphosphate  (cytosol)
   Genes: 1158686.3.1946.peg